Coproplasma_stercoravium_corn_gapFilled_adapted (ParkinsonLab/Chicken_microbiome): 1,5-anhydrofructose degradation
Organism: an organism or community that the file does not name
4 reactions and 1 gene.

reaction | equation | compartment | EC | gene rule | PMID
D-glucose-6-phosphate aldose-ketose-isomerase | D-glucose-6-phosphate <=> D-fructose-6-phosphate | cytosol | 5.3.1.9 | k141_404_1068_208 | -
beta-D-Glucose 6-phosphate ketol-isomerase | beta-D-Glucose 6-phosphate <=> D-fructose-6-phosphate | cytosol | 5.3.1.9 | k141_404_1068_208 | -
alpha-D-Glucose 6-phosphate ketol-isomerase | D-glucose-6-phosphate <=> beta-D-Glucose 6-phosphate | cytosol | 5.3.1.9 | k141_404_1068_208 | -
alpha-D-Glucose 6-phosphate ketol-isomerase | 6-O-phosphonato-alpha-D-glucopyranose <=> 6-O-phosphonato-beta-D-fructofuranose | cytosol | 5.3.1.9 | k141_404_1068_208 | -